Cardiolipin Biosynthesis CL(16:0/16:0/i-17:0/i-24:0) (SMP0664066)

Organism: Rattus norvegicus
Category: Metabolite Pathway / Metabolic
Propagated by homology from SMP0223551

Description:
Cardiolipin (CL) is an important component of the inner mitochondrial membrane where it constitutes about 20% of the total lipid composition. It is essential for the optimal function of numerous enzymes that are involved in mitochondrial energy metabolism (Wikipedia). Cardiolipin biosynthesis occurs mainly in the mitochondria, but there also exists an alternative synthesis route for CDP-diacylglycerol that takes place in the endoplasmic reticulum. This second route may supplement this pathway. All membrane-localized enzymes are coloured dark green in the image. First, dihydroxyacetone phosphate (or glycerone phosphate) from glycolysis is used by the cytosolic enzyme glycerol-3-phosphate dehydrogenase [NAD(+)] to synthesize sn-glycerol 3-phosphate. Second, the mitochondrial outer membrane enzyme glycerol-3-phosphate acyltransferase esterifies an acyl-group to the sn-1 position of sn-glycerol 3-phosphate to form 1-acyl-sn-glycerol 3-phosphate (lysophosphatidic acid or LPA). Third, the enzyme 1-acyl-sn-glycerol-3-phosphate acyltransferase converts LPA into phosphatidic acid (PA or 1,2-diacyl-sn-glycerol 3-phosphate) by esterifying an acyl-group to the sn-2 position of the glycerol backbone. PA is then transferred to the inner mitochondrial membrane to continue cardiolipin synthesis. Fourth, magnesium-dependent phosphatidate cytidylyltransferase catalyzes the conversion of PA into CDP-diacylglycerol. Fifth, CDP-diacylglycerol--glycerol-3-phosphate 3-phosphatidyltransferase synthesizes phosphatidylglycerophosphate (PGP). Sixth, phosphatidylglycerophosphatase and protein-tyrosine phosphatase dephosphorylates PGP to form phosphatidylglycerol (PG). Last, cardiolipin synthase catalyzes the synthesis of cardiolipin by transferring a phosphatidyl group from a second CDP-diacylglycerol to PG. It requires a divalent metal cation cofactor.

References:
PMID 15057822, PMID 22673903, PMID 15489334, PMID 15632090